One subsystem of EMBL GEMs Prevotella shahii DSM 15611 JCM 12083, a genome-scale metabolic model of Prevotella shahii DSM 15611 JCM 12083: 12 reactions and 8 genes.
The model file names no subsystems; reactions are grouped by the subsystem or pathway that their identifiers have in BiGG, VMH, KEGG or MetaCyc, so a group may be only a fragment of its pathway.

- D-Erythrose 4-phosphate + H2O + Phosphoenolpyruvate → 2-Dehydro-3-deoxy-D-arabino-heptonate 7-phosphate + Phosphate in the cytosol. 3-deoxy-D-arabino-heptulosonate 7-phosphate synthetase (EC 2.5.1.54), no gene assigned.
- 2-Dehydro-3-deoxy-D-arabino-heptonate 7-phosphate → 3-Dehydroquinate + Phosphate in the cytosol. 3-dehydroquinate synthase (EC 4.2.3.4), encoded by QME03_RS03830 [WP_025815873_1] or WP_025816918.1.
- 3-Dehydroquinate → 3-Dehydroshikimate + H2O in the cytosol. 3-dehydroquinate dehydratase, irreversible (EC 4.2.1.10), encoded by aroQ [WP_025817370_1].
- 3-Dehydroshikimate + H+ + NADPH ⇌ NADP+ + Shikimate in the cytosol. Shikimate dehydrogenase (EC 1.1.1.282), no gene assigned.
- ATP + Shikimate → ADP + H+ + Shikimate 5-phosphate in the cytosol. Shikimate kinase (EC 2.7.1.71), encoded by QME03_RS03830 [WP_025815873_1].
- Phosphoenolpyruvate + Shikimate 5-phosphate ⇌ 5-O-(1-Carboxyvinyl)-3-phosphoshikimate + Phosphate in the cytosol. 3-phosphoshikimate 1-carboxyvinyltransferase (EC 2.5.1.19), encoded by QME03_RS03410 [WP_025815666_1].
- 5-O-(1-Carboxyvinyl)-3-phosphoshikimate → Chorismate + Phosphate in the cytosol. Chorismate synthase (EC 4.2.3.5), encoded by WP_025815232.1.
- Chorismate → Prephenate in the cytosol. Chorismate mutase (EC 5.4.99.5), encoded by QME03_RS01320 [WP_025816928_1] or WP_025816931.1.
- NAD+ + Prephenate → 3-(4-Hydroxyphenyl)pyruvate + CO2 + NADH in the cytosol. Prephenate dehydrogenase (EC 1.3.1.12), encoded by QME03_RS01320 [WP_025816928_1].
- 2-Oxoglutarate + L-Tyrosine ⇌ 3-(4-Hydroxyphenyl)pyruvate + L-Glutamate in the cytosol. Tyrosine transaminase (EC 2.6.1.1, 2.6.1.5, 2.6.1.57), encoded by WP_044075963.1.
- 2-Oxoglutarate + L-Phenylalanine ⇌ L-Glutamate + Phenylpyruvate in the cytosol. Phenylalanine transaminase (EC 2.6.1.9), encoded by WP_044075963.1.
- H+ + Prephenate → CO2 + H2O + Phenylpyruvate in the cytosol. Prephenate dehydratase (EC 4.2.1.91), encoded by WP_025816931.1.

Genes: QME03_RS01320, WP_025816931.1, WP_025815232.1, QME03_RS03830, WP_025816918.1, aroQ, WP_044075963.1, QME03_RS03410

Subsystem: Tyrosine, Tryptophan, and Phenylalanine Metabolism